A KEGG organism pathway
Organism: Ursus americanus (American black bear) (Eukaryotes > Animals > Mammals > Carnivora) (part 1 of 15)
Projected from a reference pathway through KEGG orthologs, so not all of it need apply to this organism.

Reaction sequence 1:
1) Acetyl-[acyl-carrier protein] + Malonyl-[acyl-carrier protein] <=> Acetoacetyl-[acp]. Acetyl-[acyl-carrier protein] + Malonyl-[acyl-carrier protein] <=> Acetoacetyl-[acp] + CO2 + Acyl-carrier protein (R04355, EC 2.3.1.179, 2.3.1.85). Catalysed by fatty acid synthase, animal type: FASN (123777917); 3-oxoacyl-[acyl-carrier-protein] synthase II: OXSM (123788324).
2) Acetoacetyl-[acp] <=> (3R)-3-Hydroxybutanoyl-[acyl-carrier protein]. (3R)-3-Hydroxybutanoyl-[acyl-carrier protein] + NADP+ <=> Acetoacetyl-[acp] + NADPH + H+ (R04533, EC 2.3.1.85, 1.1.1.-). Catalysed by fatty acid synthase, animal type: FASN; carbonyl reductase 4 / 3-oxoacyl-[acyl-carrier protein] reductase beta subunit: CBR4 (123793166).
3) (3R)-3-Hydroxybutanoyl-[acyl-carrier protein] <=> But-2-enoyl-[acyl-carrier protein]. (3R)-3-Hydroxybutanoyl-[acyl-carrier protein] <=> But-2-enoyl-[acyl-carrier protein] + H2O (R04428, EC 2.3.1.85, 4.2.1.-). Catalysed by fatty acid synthase, animal type: FASN; 3-hydroxyacyl-thioester dehydratase, animal type: HTD2 (123798796).
4) But-2-enoyl-[acyl-carrier protein] <=> Butyryl-[acp]. Butyryl-[acp] + NADP+ <=> But-2-enoyl-[acyl-carrier protein] + NADPH + H+ (R04430, EC 2.3.1.85, 1.3.1.-). Catalysed by fatty acid synthase, animal type: FASN; mitochondrial enoyl-[acyl-carrier protein] reductase / trans-2-enoyl-CoA reductase: MECR (123782207).
5) Butyryl-[acp] + Malonyl-[acyl-carrier protein] <=> 3-Oxohexanoyl-[acp]. Butyryl-[acp] + Malonyl-[acyl-carrier protein] <=> 3-Oxohexanoyl-[acp] + CO2 + Acyl-carrier protein (R04952, EC 2.3.1.179, 2.3.1.85). Catalysed by fatty acid synthase, animal type: FASN; 3-oxoacyl-[acyl-carrier-protein] synthase II: OXSM.
6) 3-Oxohexanoyl-[acp] <=> (3R)-3-Hydroxyhexanoyl-[acyl-carrier protein]. (3R)-3-Hydroxyhexanoyl-[acyl-carrier protein] + NADP+ <=> 3-Oxohexanoyl-[acp] + NADPH + H+ (R04953, EC 2.3.1.85, 1.1.1.-). Catalysed by fatty acid synthase, animal type: FASN; carbonyl reductase 4 / 3-oxoacyl-[acyl-carrier protein] reductase beta subunit: CBR4.
7) (3R)-3-Hydroxyhexanoyl-[acyl-carrier protein] <=> trans-Hex-2-enoyl-[acp]. (3R)-3-Hydroxyhexanoyl-[acyl-carrier protein] <=> trans-Hex-2-enoyl-[acp] + H2O (R04954, EC 2.3.1.85, 4.2.1.-). Catalysed by fatty acid synthase, animal type: FASN; 3-hydroxyacyl-thioester dehydratase, animal type: HTD2.
8) trans-Hex-2-enoyl-[acp] <=> Hexanoyl-[acp]. Hexanoyl-[acp] + NADP+ <=> trans-Hex-2-enoyl-[acp] + NADPH + H+ (R04956, EC 2.3.1.85, 1.3.1.-). Catalysed by fatty acid synthase, animal type: FASN; mitochondrial enoyl-[acyl-carrier protein] reductase / trans-2-enoyl-CoA reductase: MECR.
9) Hexanoyl-[acp] + Malonyl-[acyl-carrier protein] <=> 3-Oxooctanoyl-[acp]. Hexanoyl-[acp] + Malonyl-[acyl-carrier protein] <=> 3-Oxooctanoyl-[acp] + CO2 + Acyl-carrier protein (R04957, EC 2.3.1.179, 2.3.1.85). Catalysed by fatty acid synthase, animal type: FASN; 3-oxoacyl-[acyl-carrier-protein] synthase II: OXSM.
10) 3-Oxooctanoyl-[acp] <=> (3R)-3-Hydroxyoctanoyl-[acyl-carrier protein]. (3R)-3-Hydroxyoctanoyl-[acyl-carrier protein] + NADP+ <=> 3-Oxooctanoyl-[acp] + NADPH + H+ (R04536, EC 2.3.1.85, 1.1.1.-). Catalysed by fatty acid synthase, animal type: FASN; carbonyl reductase 4 / 3-oxoacyl-[acyl-carrier protein] reductase beta subunit: CBR4.
11) (3R)-3-Hydroxyoctanoyl-[acyl-carrier protein] <=> trans-Oct-2-enoyl-[acp]. (3R)-3-Hydroxyoctanoyl-[acyl-carrier protein] <=> trans-Oct-2-enoyl-[acp] + H2O (R04537, EC 2.3.1.85, 4.2.1.-). Catalysed by fatty acid synthase, animal type: FASN; 3-hydroxyacyl-thioester dehydratase, animal type: HTD2.
12) trans-Oct-2-enoyl-[acp] <=> Octanoyl-[acp]. Octanoyl-[acp] + NADP+ <=> trans-Oct-2-enoyl-[acp] + NADPH + H+ (R04959, EC 2.3.1.85, 1.3.1.-). Catalysed by fatty acid synthase, animal type: FASN; mitochondrial enoyl-[acyl-carrier protein] reductase / trans-2-enoyl-CoA reductase: MECR.
13) Octanoyl-[acp] + Malonyl-[acyl-carrier protein] <=> 3-Oxodecanoyl-[acp]. Octanoyl-[acp] + Malonyl-[acyl-carrier protein] <=> 3-Oxodecanoyl-[acp] + CO2 + Acyl-carrier protein (R04960, EC 2.3.1.179, 2.3.1.85). Catalysed by fatty acid synthase, animal type: FASN; 3-oxoacyl-[acyl-carrier-protein] synthase II: OXSM.
14) 3-Oxodecanoyl-[acp] <=> (3R)-3-Hydroxydecanoyl-[acyl-carrier protein]. (3R)-3-Hydroxydecanoyl-[acyl-carrier protein] + NADP+ <=> 3-Oxodecanoyl-[acp] + NADPH (R04534, EC 2.3.1.85, 1.1.1.-). Catalysed by fatty acid synthase, animal type: FASN; carbonyl reductase 4 / 3-oxoacyl-[acyl-carrier protein] reductase beta subunit: CBR4.
15) (3R)-3-Hydroxydecanoyl-[acyl-carrier protein] <=> trans-Dec-2-enoyl-[acp]. (3R)-3-Hydroxydecanoyl-[acyl-carrier protein] <=> trans-Dec-2-enoyl-[acp] + H2O (R04535, EC 2.3.1.85, 4.2.1.-). Catalysed by fatty acid synthase, animal type: FASN; 3-hydroxyacyl-thioester dehydratase, animal type: HTD2.
16) trans-Dec-2-enoyl-[acp] <=> Decanoyl-[acp]. Decanoyl-[acp] + NADP+ <=> trans-Dec-2-enoyl-[acp] + NADPH + H+ (R04962, EC 2.3.1.85, 1.3.1.-). Catalysed by fatty acid synthase, animal type: FASN; mitochondrial enoyl-[acyl-carrier protein] reductase / trans-2-enoyl-CoA reductase: MECR.
17) Decanoyl-[acp] + Malonyl-[acyl-carrier protein] <=> 3-Oxododecanoyl-[acp]. Decanoyl-[acp] + Malonyl-[acyl-carrier protein] <=> 3-Oxododecanoyl-[acp] + CO2 + Acyl-carrier protein (R04963, EC 2.3.1.179, 2.3.1.85). Catalysed by fatty acid synthase, animal type: FASN; 3-oxoacyl-[acyl-carrier-protein] synthase II: OXSM.
18) 3-Oxododecanoyl-[acp] <=> (3R)-3-Hydroxydodecanoyl-[acyl-carrier protein]. (3R)-3-Hydroxydodecanoyl-[acyl-carrier protein] + NADP+ <=> 3-Oxododecanoyl-[acp] + NADPH + H+ (R04964, EC 2.3.1.85, 1.1.1.-). Catalysed by fatty acid synthase, animal type: FASN; carbonyl reductase 4 / 3-oxoacyl-[acyl-carrier protein] reductase beta subunit: CBR4.
19) (3R)-3-Hydroxydodecanoyl-[acyl-carrier protein] <=> trans-Dodec-2-enoyl-[acp]. (3R)-3-Hydroxydodecanoyl-[acyl-carrier protein] <=> trans-Dodec-2-enoyl-[acp] + H2O (R04965, EC 2.3.1.85, 4.2.1.-). Catalysed by fatty acid synthase, animal type: FASN; 3-hydroxyacyl-thioester dehydratase, animal type: HTD2.
20) trans-Dodec-2-enoyl-[acp] <=> Dodecanoyl-[acyl-carrier protein]. Dodecanoyl-[acyl-carrier protein] + NADP+ <=> trans-Dodec-2-enoyl-[acp] + NADPH + H+ (R04725, EC 2.3.1.85, 1.3.1.-). Catalysed by fatty acid synthase, animal type: FASN; mitochondrial enoyl-[acyl-carrier protein] reductase / trans-2-enoyl-CoA reductase: MECR.
21) Dodecanoyl-[acyl-carrier protein] + Malonyl-[acyl-carrier protein] <=> 3-Oxotetradecanoyl-[acp]. Dodecanoyl-[acyl-carrier protein] + Malonyl-[acyl-carrier protein] <=> 3-Oxotetradecanoyl-[acp] + CO2 + Acyl-carrier protein (R04726, EC 2.3.1.179, 2.3.1.85). Catalysed by fatty acid synthase, animal type: FASN; 3-oxoacyl-[acyl-carrier-protein] synthase II: OXSM.
22) 3-Oxotetradecanoyl-[acp] <=> (3R)-3-Hydroxytetradecanoyl-[acyl-carrier protein]. (3R)-3-Hydroxytetradecanoyl-[acyl-carrier protein] + NADP+ <=> 3-Oxotetradecanoyl-[acp] + NADPH + H+ (R04566, EC 2.3.1.85, 1.1.1.-). Catalysed by fatty acid synthase, animal type: FASN; carbonyl reductase 4 / 3-oxoacyl-[acyl-carrier protein] reductase beta subunit: CBR4.
23) (3R)-3-Hydroxytetradecanoyl-[acyl-carrier protein] <=> trans-Tetradec-2-enoyl-[acp]. (3R)-3-Hydroxytetradecanoyl-[acyl-carrier protein] <=> trans-Tetradec-2-enoyl-[acp] + H2O (R04568, EC 2.3.1.85, 4.2.1.-). Catalysed by fatty acid synthase, animal type: FASN; 3-hydroxyacyl-thioester dehydratase, animal type: HTD2.
24) trans-Tetradec-2-enoyl-[acp] <=> Tetradecanoyl-[acp]. Tetradecanoyl-[acp] + NADP+ <=> trans-Tetradec-2-enoyl-[acp] + NADPH + H+ (R04967, EC 2.3.1.85, 1.3.1.-). Catalysed by fatty acid synthase, animal type: FASN; mitochondrial enoyl-[acyl-carrier protein] reductase / trans-2-enoyl-CoA reductase: MECR.
25) Tetradecanoyl-[acp] + Malonyl-[acyl-carrier protein] <=> 3-Oxohexadecanoyl-[acp]. Tetradecanoyl-[acp] + Malonyl-[acyl-carrier protein] <=> 3-Oxohexadecanoyl-[acp] + CO2 + Acyl-carrier protein (R04968, EC 2.3.1.179, 2.3.1.85). Catalysed by fatty acid synthase, animal type: FASN; 3-oxoacyl-[acyl-carrier-protein] synthase II: OXSM.
26) 3-Oxohexadecanoyl-[acp] <=> (3R)-3-Hydroxypalmitoyl-[acyl-carrier protein]. (3R)-3-Hydroxypalmitoyl-[acyl-carrier protein] + NADP+ <=> 3-Oxohexadecanoyl-[acp] + NADPH + H+ (R04543, EC 2.3.1.85, 1.1.1.-). Catalysed by fatty acid synthase, animal type: FASN; carbonyl reductase 4 / 3-oxoacyl-[acyl-carrier protein] reductase beta subunit: CBR4.
27) (3R)-3-Hydroxypalmitoyl-[acyl-carrier protein] <=> trans-Hexadec-2-enoyl-[acp]. (3R)-3-Hydroxypalmitoyl-[acyl-carrier protein] <=> trans-Hexadec-2-enoyl-[acp] + H2O (R04544, EC 2.3.1.85, 4.2.1.-). Catalysed by fatty acid synthase, animal type: FASN; 3-hydroxyacyl-thioester dehydratase, animal type: HTD2.
28) trans-Hexadec-2-enoyl-[acp] <=> Hexadecanoyl-[acp]. Hexadecanoyl-[acp] + NADP+ <=> trans-Hexadec-2-enoyl-[acp] + NADPH + H+ (R04970, EC 2.3.1.85, 1.3.1.-). Catalysed by fatty acid synthase, animal type: FASN; mitochondrial enoyl-[acyl-carrier protein] reductase / trans-2-enoyl-CoA reductase: MECR.

Reaction sequence 2:
1) Palmitoyl-CoA <=> trans-Hexadec-2-enoyl-CoA. Palmitoyl-CoA + FAD <=> trans-Hexadec-2-enoyl-CoA + FADH2 (R01279, EC 1.3.3.6, 1.3.8.7, 1.3.8.8, 1.3.8.9). Catalysed by acyl-CoA oxidase: ACOX3 (123779190), ACOX1 (123802961); acyl-CoA dehydrogenase: ACADM (123795304); long-chain-acyl-CoA dehydrogenase: ACADL (123798264); very long chain acyl-CoA dehydrogenase: ACADVL (123792174).
2) trans-Hexadec-2-enoyl-CoA <=> (S)-3-Hydroxyhexadecanoyl-CoA. (S)-3-Hydroxyhexadecanoyl-CoA <=> trans-Hexadec-2-enoyl-CoA + H2O (R04738, EC 4.2.1.17). Catalysed by enoyl-CoA hydratase: ECHS1 (123800011); enoyl-CoA hydratase / 3-hydroxyacyl-CoA dehydrogenase / 3,2-trans-enoyl-CoA isomerase: EHHADH (123778934); enoyl-CoA hydratase / long-chain 3-hydroxyacyl-CoA dehydrogenase: HADHA (123799939).
3) (S)-3-Hydroxyhexadecanoyl-CoA <=> 3-Oxopalmitoyl-CoA. (S)-3-Hydroxyhexadecanoyl-CoA + NAD+ <=> 3-Oxopalmitoyl-CoA + NADH + H+ (R04737, EC 1.1.1.211, 1.1.1.35). Catalysed by 3-hydroxyacyl-CoA dehydrogenase: HADH (123793376); enoyl-CoA hydratase / 3-hydroxyacyl-CoA dehydrogenase / 3,2-trans-enoyl-CoA isomerase: EHHADH; enoyl-CoA hydratase / long-chain 3-hydroxyacyl-CoA dehydrogenase: HADHA.
4) 3-Oxopalmitoyl-CoA <=> Tetradecanoyl-CoA + Acetyl-CoA. Tetradecanoyl-CoA + Acetyl-CoA <=> CoA + 3-Oxopalmitoyl-CoA (R03991, EC 2.3.1.16). Catalysed by acetyl-CoA acyltransferase 2: ACAA2 (123787380); acetyl-CoA acyltransferase: HADHB (123799940); acetyl-CoA acyltransferase 1: ACAA1 (123792838).
5) Tetradecanoyl-CoA <=> trans-Tetradec-2-enoyl-CoA. Tetradecanoyl-CoA + FAD <=> trans-Tetradec-2-enoyl-CoA + FADH2 (R03990, EC 1.3.3.6, 1.3.8.7, 1.3.8.8, 1.3.8.9). Catalysed by acyl-CoA oxidase: ACOX3, ACOX1; acyl-CoA dehydrogenase: ACADM; long-chain-acyl-CoA dehydrogenase: ACADL; very long chain acyl-CoA dehydrogenase: ACADVL.
6) trans-Tetradec-2-enoyl-CoA <=> (S)-3-Hydroxytetradecanoyl-CoA. (S)-3-Hydroxytetradecanoyl-CoA <=> trans-Tetradec-2-enoyl-CoA + H2O (R04740, EC 4.2.1.17). Catalysed by enoyl-CoA hydratase: ECHS1; enoyl-CoA hydratase / 3-hydroxyacyl-CoA dehydrogenase / 3,2-trans-enoyl-CoA isomerase: EHHADH; enoyl-CoA hydratase / long-chain 3-hydroxyacyl-CoA dehydrogenase: HADHA.
7) (S)-3-Hydroxytetradecanoyl-CoA <=> 3-Oxotetradecanoyl-CoA. (S)-3-Hydroxytetradecanoyl-CoA + NAD+ <=> 3-Oxotetradecanoyl-CoA + NADH (R04739, EC 1.1.1.211, 1.1.1.35). Catalysed by 3-hydroxyacyl-CoA dehydrogenase: HADH; enoyl-CoA hydratase / 3-hydroxyacyl-CoA dehydrogenase / 3,2-trans-enoyl-CoA isomerase: EHHADH; enoyl-CoA hydratase / long-chain 3-hydroxyacyl-CoA dehydrogenase: HADHA.
8) 3-Oxotetradecanoyl-CoA <=> Lauroyl-CoA + Acetyl-CoA. Lauroyl-CoA + Acetyl-CoA <=> CoA + 3-Oxotetradecanoyl-CoA (R03858, EC 2.3.1.16). Catalysed by acetyl-CoA acyltransferase 2: ACAA2; acetyl-CoA acyltransferase: HADHB; acetyl-CoA acyltransferase 1: ACAA1.
9) Lauroyl-CoA <=> 2-trans-Dodecenoyl-CoA. Lauroyl-CoA + FAD <=> 2-trans-Dodecenoyl-CoA + FADH2 (R03857, EC 1.3.3.6, 1.3.8.7, 1.3.8.8). Catalysed by acyl-CoA oxidase: ACOX3, ACOX1; acyl-CoA dehydrogenase: ACADM; long-chain-acyl-CoA dehydrogenase: ACADL.
10) 2-trans-Dodecenoyl-CoA <=> (S)-3-Hydroxydodecanoyl-CoA. (S)-3-Hydroxydodecanoyl-CoA <=> 2-trans-Dodecenoyl-CoA + H2O (R04170, EC 4.2.1.17). Catalysed by enoyl-CoA hydratase: ECHS1; enoyl-CoA hydratase / 3-hydroxyacyl-CoA dehydrogenase / 3,2-trans-enoyl-CoA isomerase: EHHADH; enoyl-CoA hydratase / long-chain 3-hydroxyacyl-CoA dehydrogenase: HADHA.
11) (S)-3-Hydroxydodecanoyl-CoA <=> 3-Oxododecanoyl-CoA. (S)-3-Hydroxydodecanoyl-CoA + NAD+ <=> 3-Oxododecanoyl-CoA + NADH + H+ (R04741, EC 1.1.1.211, 1.1.1.35). Catalysed by 3-hydroxyacyl-CoA dehydrogenase: HADH; enoyl-CoA hydratase / 3-hydroxyacyl-CoA dehydrogenase / 3,2-trans-enoyl-CoA isomerase: EHHADH; enoyl-CoA hydratase / long-chain 3-hydroxyacyl-CoA dehydrogenase: HADHA.
12) 3-Oxododecanoyl-CoA <=> Decanoyl-CoA + Acetyl-CoA. Decanoyl-CoA + Acetyl-CoA <=> CoA + 3-Oxododecanoyl-CoA (R04742, EC 2.3.1.16). Catalysed by acetyl-CoA acyltransferase 2: ACAA2; acetyl-CoA acyltransferase: HADHB; acetyl-CoA acyltransferase 1: ACAA1.
13) Decanoyl-CoA <=> trans-Dec-2-enoyl-CoA. Decanoyl-CoA + FAD <=> trans-Dec-2-enoyl-CoA + FADH2 (R04754, EC 1.3.3.6, 1.3.8.7, 1.3.8.8). Catalysed by acyl-CoA oxidase: ACOX3, ACOX1; acyl-CoA dehydrogenase: ACADM; long-chain-acyl-CoA dehydrogenase: ACADL.
14) trans-Dec-2-enoyl-CoA <=> (S)-Hydroxydecanoyl-CoA. (S)-Hydroxydecanoyl-CoA <=> trans-Dec-2-enoyl-CoA + H2O (R04744, EC 4.2.1.17). Catalysed by enoyl-CoA hydratase: ECHS1; enoyl-CoA hydratase / 3-hydroxyacyl-CoA dehydrogenase / 3,2-trans-enoyl-CoA isomerase: EHHADH; enoyl-CoA hydratase / long-chain 3-hydroxyacyl-CoA dehydrogenase: HADHA.
15) (S)-Hydroxydecanoyl-CoA <=> 3-Oxodecanoyl-CoA. (S)-Hydroxydecanoyl-CoA + NAD+ <=> 3-Oxodecanoyl-CoA + NADH + H+ (R04743, EC 1.1.1.211, 1.1.1.35). Catalysed by 3-hydroxyacyl-CoA dehydrogenase: HADH; enoyl-CoA hydratase / 3-hydroxyacyl-CoA dehydrogenase / 3,2-trans-enoyl-CoA isomerase: EHHADH; enoyl-CoA hydratase / long-chain 3-hydroxyacyl-CoA dehydrogenase: HADHA.
16) 3-Oxodecanoyl-CoA <=> Octanoyl-CoA + Acetyl-CoA. Octanoyl-CoA + Acetyl-CoA <=> CoA + 3-Oxodecanoyl-CoA (R03778, EC 2.3.1.16). Catalysed by acetyl-CoA acyltransferase 2: ACAA2; acetyl-CoA acyltransferase: HADHB; acetyl-CoA acyltransferase 1: ACAA1.
17) Octanoyl-CoA <=> trans-Oct-2-enoyl-CoA. Octanoyl-CoA + FAD <=> trans-Oct-2-enoyl-CoA + FADH2 (R03777, EC 1.3.3.6, 1.3.8.7, 1.3.8.8). Catalysed by acyl-CoA oxidase: ACOX3, ACOX1; acyl-CoA dehydrogenase: ACADM; long-chain-acyl-CoA dehydrogenase: ACADL.
18) trans-Oct-2-enoyl-CoA <=> (S)-3-Hydroxyoctanoyl-CoA. (S)-3-Hydroxyoctanoyl-CoA <=> trans-Oct-2-enoyl-CoA + H2O (R04746, EC 4.2.1.17). Catalysed by enoyl-CoA hydratase: ECHS1; enoyl-CoA hydratase / 3-hydroxyacyl-CoA dehydrogenase / 3,2-trans-enoyl-CoA isomerase: EHHADH; enoyl-CoA hydratase / long-chain 3-hydroxyacyl-CoA dehydrogenase: HADHA.
19) (S)-3-Hydroxyoctanoyl-CoA <=> 3-Oxooctanoyl-CoA. (S)-3-Hydroxyoctanoyl-CoA + NAD+ <=> 3-Oxooctanoyl-CoA + NADH + H+ (R04745, EC 1.1.1.211, 1.1.1.35). Catalysed by 3-hydroxyacyl-CoA dehydrogenase: HADH; enoyl-CoA hydratase / 3-hydroxyacyl-CoA dehydrogenase / 3,2-trans-enoyl-CoA isomerase: EHHADH; enoyl-CoA hydratase / long-chain 3-hydroxyacyl-CoA dehydrogenase: HADHA.
20) 3-Oxooctanoyl-CoA <=> Hexanoyl-CoA + Acetyl-CoA. Hexanoyl-CoA + Acetyl-CoA <=> CoA + 3-Oxooctanoyl-CoA (R04747, EC 2.3.1.16). Catalysed by acetyl-CoA acyltransferase 2: ACAA2; acetyl-CoA acyltransferase: HADHB; acetyl-CoA acyltransferase 1: ACAA1.
21) Hexanoyl-CoA <=> trans-Hex-2-enoyl-CoA. Hexanoyl-CoA + FAD <=> trans-Hex-2-enoyl-CoA + FADH2 (R04751, EC 1.3.3.6, 1.3.8.1, 1.3.8.5, 1.3.8.7, 1.3.8.8). Catalysed by acyl-CoA oxidase: ACOX3, ACOX1; butyryl-CoA dehydrogenase: ACADS (123788271); acyl-CoA dehydrogenase: ACADM; long-chain-acyl-CoA dehydrogenase: ACADL; short-chain 2-methylacyl-CoA dehydrogenase: ACADSB (123803910).
22) trans-Hex-2-enoyl-CoA <=> (S)-Hydroxyhexanoyl-CoA. (S)-Hydroxyhexanoyl-CoA <=> trans-Hex-2-enoyl-CoA + H2O (R04749, EC 4.2.1.17). Catalysed by enoyl-CoA hydratase: ECHS1; enoyl-CoA hydratase / 3-hydroxyacyl-CoA dehydrogenase / 3,2-trans-enoyl-CoA isomerase: EHHADH; enoyl-CoA hydratase / long-chain 3-hydroxyacyl-CoA dehydrogenase: HADHA.
23) (S)-Hydroxyhexanoyl-CoA <=> 3-Oxohexanoyl-CoA. (S)-Hydroxyhexanoyl-CoA + NAD+ <=> 3-Oxohexanoyl-CoA + NADH + H+ (R04748, EC 1.1.1.211, 1.1.1.35). Catalysed by 3-hydroxyacyl-CoA dehydrogenase: HADH; enoyl-CoA hydratase / 3-hydroxyacyl-CoA dehydrogenase / 3,2-trans-enoyl-CoA isomerase: EHHADH; enoyl-CoA hydratase / long-chain 3-hydroxyacyl-CoA dehydrogenase: HADHA.
24) 3-Oxohexanoyl-CoA <=> Butanoyl-CoA + Acetyl-CoA. Acetyl-CoA + Butanoyl-CoA <=> CoA + 3-Oxohexanoyl-CoA (R01177, EC 2.3.1.16, 2.3.1.9). Catalysed by acetyl-CoA C-acetyltransferase: ACAT1 (123792531), ACAT2 (123797503); acetyl-CoA acyltransferase 2: ACAA2; acetyl-CoA acyltransferase: HADHB; acetyl-CoA acyltransferase 1: ACAA1.
25) Butanoyl-CoA <=> Crotonoyl-CoA. Butanoyl-CoA + FAD <=> FADH2 + Crotonoyl-CoA (R01175, EC 1.3.3.6, 1.3.8.1, 1.3.8.7). Catalysed by acyl-CoA oxidase: ACOX3, ACOX1; butyryl-CoA dehydrogenase: ACADS; acyl-CoA dehydrogenase: ACADM; short-chain 2-methylacyl-CoA dehydrogenase: ACADSB.
26) Crotonoyl-CoA <=> (S)-3-Hydroxybutanoyl-CoA. (S)-3-Hydroxybutanoyl-CoA <=> Crotonoyl-CoA + H2O (R03026, EC 4.2.1.17). Catalysed by enoyl-CoA hydratase: ECHS1; enoyl-CoA hydratase / 3-hydroxyacyl-CoA dehydrogenase / 3,2-trans-enoyl-CoA isomerase: EHHADH; enoyl-CoA hydratase / long-chain 3-hydroxyacyl-CoA dehydrogenase: HADHA.
27) (S)-3-Hydroxybutanoyl-CoA <=> Acetoacetyl-CoA. (S)-3-Hydroxybutanoyl-CoA + NAD+ <=> Acetoacetyl-CoA + NADH + H+ (R01975, EC 1.1.1.35). Catalysed by 3-hydroxyacyl-CoA dehydrogenase: HADH; enoyl-CoA hydratase / 3-hydroxyacyl-CoA dehydrogenase / 3,2-trans-enoyl-CoA isomerase: EHHADH.
28) Acetoacetyl-CoA <=> Acetyl-CoA. 2 Acetyl-CoA <=> CoA + Acetoacetyl-CoA (R00238, EC 2.3.1.16, 2.3.1.9). Catalysed by acetyl-CoA C-acetyltransferase: ACAT1, ACAT2; acetyl-CoA acyltransferase 2: ACAA2; acetyl-CoA acyltransferase: HADHB; acetyl-CoA acyltransferase 1: ACAA1.

Reaction sequence 3:
1) Acyl-CoA + Acetyl-CoA => 3-Oxoacyl-CoA. Acyl-CoA + Acetyl-CoA <=> CoA + 3-Oxoacyl-CoA (R00391, EC 2.3.1.16). Catalysed by acetyl-CoA acyltransferase 2: ACAA2; acetyl-CoA acyltransferase: HADHB.
2) 3-Oxoacyl-CoA => (3S)-3-Hydroxyacyl-CoA. (3S)-3-Hydroxyacyl-CoA + NAD+ <=> 3-Oxoacyl-CoA + NADH + H+ (R01778, EC 1.1.1.211, 1.1.1.35). Catalysed by 3-hydroxyacyl-CoA dehydrogenase: HADH; enoyl-CoA hydratase / long-chain 3-hydroxyacyl-CoA dehydrogenase: HADHA.
3) (3S)-3-Hydroxyacyl-CoA => trans-2,3-Dehydroacyl-CoA. (3S)-3-Hydroxyacyl-CoA <=> trans-2,3-Dehydroacyl-CoA + H2O (R02685, EC 4.2.1.17). Catalysed by enoyl-CoA hydratase: ECHS1; enoyl-CoA hydratase / long-chain 3-hydroxyacyl-CoA dehydrogenase: HADHA.
4) trans-2,3-Dehydroacyl-CoA => Acyl-CoA. Acyl-CoA + NADP+ <=> trans-2,3-Dehydroacyl-CoA + NADPH + H+ (R07162, EC 1.3.1.38). Catalysed by mitochondrial enoyl-[acyl-carrier protein] reductase / trans-2-enoyl-CoA reductase: MECR.
5) From the substrate of step 1: Butanoyl-CoA + Acetyl-CoA <=> 3-Oxohexanoyl-CoA. Reaction R01177 (ACAT1, ACAT2, ACAA2, HADHB, ACAA1), as in step 24 of reaction sequence 2.
6) 3-Oxohexanoyl-CoA <=> (S)-Hydroxyhexanoyl-CoA. Reaction R04748 (HADH, EHHADH, HADHA), as in step 23 of reaction sequence 2.
7) (S)-Hydroxyhexanoyl-CoA <=> trans-Hex-2-enoyl-CoA. Reaction R04749 (ECHS1, EHHADH, HADHA), as in step 22 of reaction sequence 2.
8) trans-Hex-2-enoyl-CoA <=> Hexanoyl-CoA. trans-Hex-2-enoyl-CoA + NADPH + H+ <=> Hexanoyl-CoA + NADP+ (R06985, EC 1.3.1.38). Catalysed by mitochondrial enoyl-[acyl-carrier protein] reductase / trans-2-enoyl-CoA reductase: MECR.
9) Hexanoyl-CoA + Acetyl-CoA <=> 3-Oxooctanoyl-CoA. Reaction R04747 (ACAA2, HADHB, ACAA1), as in step 20 of reaction sequence 2.
10) 3-Oxooctanoyl-CoA <=> (S)-3-Hydroxyoctanoyl-CoA. Reaction R04745 (HADH, EHHADH, HADHA), as in step 19 of reaction sequence 2.
11) (S)-3-Hydroxyoctanoyl-CoA <=> trans-Oct-2-enoyl-CoA. Reaction R04746 (ECHS1, EHHADH, HADHA), as in step 18 of reaction sequence 2.
12) trans-Oct-2-enoyl-CoA <=> Octanoyl-CoA. Octanoyl-CoA + NADP+ <=> trans-Oct-2-enoyl-CoA + NADPH + H+ (R03776, EC 1.3.1.38). Catalysed by mitochondrial enoyl-[acyl-carrier protein] reductase / trans-2-enoyl-CoA reductase: MECR.
13) Octanoyl-CoA + Acetyl-CoA <=> 3-Oxodecanoyl-CoA. Reaction R03778 (ACAA2, HADHB, ACAA1), as in step 16 of reaction sequence 2.
14) 3-Oxodecanoyl-CoA <=> (S)-Hydroxydecanoyl-CoA. Reaction R04743 (HADH, EHHADH, HADHA), as in step 15 of reaction sequence 2.
15) (S)-Hydroxydecanoyl-CoA <=> trans-Dec-2-enoyl-CoA. Reaction R04744 (ECHS1, EHHADH, HADHA), as in step 14 of reaction sequence 2.
16) trans-Dec-2-enoyl-CoA <=> Decanoyl-CoA. Decanoyl-CoA + NADP+ <=> trans-Dec-2-enoyl-CoA + NADPH + H+ (R04753, EC 1.3.1.38). Catalysed by mitochondrial enoyl-[acyl-carrier protein] reductase / trans-2-enoyl-CoA reductase: MECR.
17) Decanoyl-CoA + Acetyl-CoA <=> 3-Oxododecanoyl-CoA. Reaction R04742 (ACAA2, HADHB, ACAA1), as in step 12 of reaction sequence 2.
18) 3-Oxododecanoyl-CoA <=> (S)-3-Hydroxydodecanoyl-CoA. Reaction R04741 (HADH, EHHADH, HADHA), as in step 11 of reaction sequence 2.
19) (S)-3-Hydroxydodecanoyl-CoA <=> 2-trans-Dodecenoyl-CoA. Reaction R04170 (ECHS1, EHHADH, HADHA), as in step 10 of reaction sequence 2.
20) 2-trans-Dodecenoyl-CoA <=> Lauroyl-CoA. Lauroyl-CoA + NADP+ <=> 2-trans-Dodecenoyl-CoA + NADPH + H+ (R03856, EC 1.3.1.38). Catalysed by mitochondrial enoyl-[acyl-carrier protein] reductase / trans-2-enoyl-CoA reductase: MECR.
21) Lauroyl-CoA + Acetyl-CoA <=> 3-Oxotetradecanoyl-CoA. Reaction R03858 (ACAA2, HADHB, ACAA1), as in step 8 of reaction sequence 2.
22) 3-Oxotetradecanoyl-CoA <=> (S)-3-Hydroxytetradecanoyl-CoA. Reaction R04739 (HADH, EHHADH, HADHA), as in step 7 of reaction sequence 2.
23) (S)-3-Hydroxytetradecanoyl-CoA <=> trans-Tetradec-2-enoyl-CoA. Reaction R04740 (ECHS1, EHHADH, HADHA), as in step 6 of reaction sequence 2.
24) trans-Tetradec-2-enoyl-CoA <=> Tetradecanoyl-CoA. Tetradecanoyl-CoA + NADP+ <=> trans-Tetradec-2-enoyl-CoA + NADPH + H+ (R03989, EC 1.3.1.38). Catalysed by mitochondrial enoyl-[acyl-carrier protein] reductase / trans-2-enoyl-CoA reductase: MECR.
25) Tetradecanoyl-CoA + Acetyl-CoA <=> 3-Oxopalmitoyl-CoA. Reaction R03991 (ACAA2, HADHB, ACAA1), as in step 4 of reaction sequence 2.
26) 3-Oxopalmitoyl-CoA <=> (S)-3-Hydroxyhexadecanoyl-CoA. Reaction R04737 (HADH, EHHADH, HADHA), as in step 3 of reaction sequence 2.
27) (S)-3-Hydroxyhexadecanoyl-CoA <=> trans-Hexadec-2-enoyl-CoA. Reaction R04738 (ECHS1, EHHADH, HADHA), as in step 2 of reaction sequence 2.
28) trans-Hexadec-2-enoyl-CoA <=> Palmitoyl-CoA. Palmitoyl-CoA + NADP+ <=> trans-Hexadec-2-enoyl-CoA + NADPH + H+ (R01278, EC 1.3.1.38). Catalysed by mitochondrial enoyl-[acyl-carrier protein] reductase / trans-2-enoyl-CoA reductase: MECR.

Reaction sequence 4:
1) trans,trans-Farnesyl diphosphate <=> Presqualene diphosphate. 2 trans,trans-Farnesyl diphosphate <=> Diphosphate + Presqualene diphosphate (R00702, EC 2.5.1.21). Catalysed by farnesyl-diphosphate farnesyltransferase: FDFT1 (123793571).
2) Presqualene diphosphate <=> Squalene. Presqualene diphosphate + NADPH + H+ <=> Diphosphate + Squalene + NADP+ (R02872, EC 2.5.1.21). Catalysed by farnesyl-diphosphate farnesyltransferase: FDFT1.
3) Squalene <=> (S)-2,3-Epoxysqualene. Squalene + Oxygen + [Reduced NADPH---hemoprotein reductase] <=> (S)-2,3-Epoxysqualene + [Oxidized NADPH---hemoprotein reductase] + H2O (R02874, EC 1.14.14.17). Catalysed by squalene monooxygenase: SQLE (123797709).
4) (S)-2,3-Epoxysqualene <=> Lanosterol (R03199, EC 5.4.99.7). Catalysed by lanosterol synthase: LSS (123779130).
5) Lanosterol <=> 4,4-Dimethyl-5alpha-cholesta-8,14,24-trien-3beta-ol. Lanosterol + 3 [Reduced NADPH---hemoprotein reductase] + 3 Oxygen <=> 4,4-Dimethyl-5alpha-cholesta-8,14,24-trien-3beta-ol + Formate + 3 [Oxidized NADPH---hemoprotein reductase] + 4 H2O (R05640, EC 1.14.14.154). Catalysed by sterol 14alpha-demethylase: CYP51A1 (123789300).
6) 4,4-Dimethyl-5alpha-cholesta-8,14,24-trien-3beta-ol <=> 14-Demethyllanosterol. 14-Demethyllanosterol + NADP+ <=> 4,4-Dimethyl-5alpha-cholesta-8,14,24-trien-3beta-ol + NADPH + H+ (R05639, EC 1.3.1.70). Catalysed by Delta14-sterol reductase: TM7SF2 (123778309); Delta14-sterol reductase (lamin-B receptor): LBR (123791860).
7) 14-Demethyllanosterol <=> 4alpha-Methylzymosterol-4-carboxylate. 14-Demethyllanosterol + 6 Ferrocytochrome b5 + 3 Oxygen + 6 H+ <=> 4alpha-Methylzymosterol-4-carboxylate + 6 Ferricytochrome b5 + 4 H2O (R07509, EC 1.14.18.9). Catalysed by methylsterol monooxygenase: MSMO1 (123793171).
8) 4alpha-Methylzymosterol-4-carboxylate <=> 3-Keto-4-methylzymosterol. 4alpha-Methylzymosterol-4-carboxylate + NADP+ <=> 3-Keto-4-methylzymosterol + NADPH + H+ + CO2 (R07494, EC 1.1.1.170). Catalysed by sterol-4alpha-carboxylate 3-dehydrogenase (decarboxylating): NSDHL (123786532).
9) 3-Keto-4-methylzymosterol <=> 4alpha-Methylzymosterol. 3-Keto-4-methylzymosterol + NADPH + H+ <=> 4alpha-Methylzymosterol + NADP+ (R07495, EC 1.1.1.270). Catalysed by 17beta-estradiol 17-dehydrogenase / 3beta-hydroxysteroid 3-dehydrogenase: HSD17B7 (123800151).
10) 4alpha-Methylzymosterol <=> 4alpha-Carboxy-5alpha-cholesta-8,24-dien-3beta-ol. 4alpha-Methylzymosterol + 6 Ferrocytochrome b5 + 3 Oxygen + 6 H+ <=> 4alpha-Carboxy-5alpha-cholesta-8,24-dien-3beta-ol + 6 Ferricytochrome b5 + 4 H2O (R12403, EC 1.14.18.9). Catalysed by methylsterol monooxygenase: MSMO1.
11) 4alpha-Carboxy-5alpha-cholesta-8,24-dien-3beta-ol <=> Zymosterone. 4alpha-Carboxy-5alpha-cholesta-8,24-dien-3beta-ol + NADP+ <=> Zymosterone + NADPH + H+ + CO2 (R12404, EC 1.1.1.170). Catalysed by sterol-4alpha-carboxylate 3-dehydrogenase (decarboxylating): NSDHL.
12) Zymosterone <=> Zymosterol. Zymosterone + NADPH + H+ <=> Zymosterol + NADP+ (R12405, EC 1.1.1.270). Catalysed by 17beta-estradiol 17-dehydrogenase / 3beta-hydroxysteroid 3-dehydrogenase: HSD17B7.
13) Zymosterol <=> 5alpha-Cholest-8-en-3beta-ol. Zymosterol + NADPH + H+ <=> 5alpha-Cholest-8-en-3beta-ol + NADP+ (R07498, EC 1.3.1.72). Catalysed by Delta24-sterol reductase: DHCR24 (123795391).
14) 5alpha-Cholest-8-en-3beta-ol <=> Lathosterol. Lathosterol <=> 5alpha-Cholest-8-en-3beta-ol (R03353, EC 5.3.3.5). Catalysed by cholestenol Delta-isomerase: EBP (123787598).
15) Lathosterol <=> 7-Dehydrocholesterol. Lathosterol + 2 Ferrocytochrome b5 + Oxygen + 2 H+ <=> 7-Dehydrocholesterol + 2 Ferricytochrome b5 + 2 H2O (R07215, EC 1.14.19.20). Catalysed by Delta7-sterol 5-desaturase: SC5D (123792673).
16) 7-Dehydrocholesterol <=> Cholesterol. Cholesterol + NAD+ <=> 7-Dehydrocholesterol + NADH + H+ (R01451, EC 1.3.1.21). Catalysed by 7-dehydrocholesterol reductase: DHCR7 (123778362). Alternatively: Cholesterol + NADP+ <=> 7-Dehydrocholesterol + NADPH + H+ (R01456, EC 1.3.1.21). Catalysed by 7-dehydrocholesterol reductase: DHCR7.

Name of this pathway: Metabolic pathways - Ursus americanus (American black bear)
KEGG pathway uar01100
Class: Pathway map
